One subsystem of Path2Models BMID000000142341, a genome-scale metabolic model of Escherichia coli OR:K5:H- (strain ABU 83972): 1 reaction and 1 gene.
The model assigns no subsystems; reactions are grouped by the KEGG pathway of their KEGG reaction, so a group may be only a fragment of its pathway. Arrows are two-way because the pipeline did not curate directions.

1. delta2-isopentenyl-diphosphate:tRNA isopentenyltransferase, EC 2.5.1.75, 2.5.1.8
   Dimethylallyl diphosphate + polynucleotide <-> diphosphate(3-) + tRNA containing 6-isopentenyladenosine  (intracellular)
   Genes: ECABU_c47290

Subsystem: Zeatin biosynthesis